Central Metabolism in an organism or community that the file does not name
Subsystem of LF_bin_28_pep (JianfengLiu1/Biohydrogen_GEMs_iMeta), a genome-scale metabolic model of an organism or community that the file does not name. It holds 4 reactions and 3 genes.
The model file names no subsystems; reactions are grouped by the subsystem or pathway that their identifiers have in BiGG, VMH, KEGG or MetaCyc, so a group may be only a fragment of its pathway.

1. Pyruvate,phosphate dikinase. (PPDK), EC 2.7.9.1
   ATP + Phosphate + Pyruvate → AMP + H+ + Phosphoenolpyruvate + Diphosphate  (cytosol)
   Genes: LF_bin_28_GM000601

2. 2-ketoglutarate ferredoxin oxidoreductase (OOR2r)
   2-Oxoglutarate + Coenzyme A + Ferredoxin (oxidized form 4:2) ⇌ CO2 + Ferredoxin (reduced form 4:2) + H+ + Succinyl-CoA  (cytosol)

3. 3-oxoacid CoA-transferase (Succinyl-CoA: acetoacetate) (OCOAT1), EC 2.8.3.5
   Acetoacetate + Succinyl-CoA ⇌ Acetoacetyl-CoA + Succinate  (cytosol)

4. Fumarate reductase / succinate dehydrogenase (irreversible) (periplasmic, membrane potential dissipating) (FRD2rpp)
   2 H+ [periplasm] + Menaquinone 8 [cytosol] + Succinate [cytosol] → Fumarate [cytosol] + 2 H+ [cytosol] + Menaquinol 8 [cytosol]
   Genes: LF_bin_28_GM001163 and LF_bin_28_GM001164